One subsystem of AGORA2 Acinetobacter baumannii AB5711, a genome-scale metabolic model of Acinetobacter baumannii AB5711, version 2.01: 3 reactions and 4 genes.

1. D-Fructose 1-Phosphate D-Glyceraldehyde-3-Phosphate-Lyase, EC 4.1.2.13
   D-Fructose 1-phosphate <=> Dihydroxyacetone phosphate + D-Glyceraldehyde  (cytosol)
   Genes: H021_RS0116850

2. Phosphomannomutase, EC 5.4.2.8
   D-Mannose 1-phosphate <=> D-Mannose 6-phosphate  (cytosol)
   Genes: H021_RS0106045 or H021_RS0100325

3. Mannose-6-Phosphate Isomerase, EC 5.3.1.8
   D-Mannose 6-phosphate <=> D-Fructose 6-phosphate  (cytosol)
   Genes: H021_RS0105185

Subsystem: Fructose and mannose metabolism